One subsystem of filtered-Reactions.tbl (DriesClose/Validation-PaRMMoSaHN), a genome-scale metabolic model of an organism or community that the file does not name: 7 reactions and 3 genes.

1. L-Cysteine hydrogen-sulfide-lyase (deaminating; pyruvate-forming), EC 4.4.1.1, 4.2.1.15
   H2O + L-Cysteine => Pyruvate + H+ + NH3 + H2S  (cytosol)
   Genes: KMAKEL_01360 or KMAKEL_02960 or KMAKEL_12675

2. L-Cystine L-Cysteine-lyase (deaminating), EC 4.4.1.1, 4.2.1.15
   H2O + L-Cystine <=> Pyruvate + NH3 + Thiocysteine  (cytosol)
   Genes: KMAKEL_01360 or KMAKEL_02960 or KMAKEL_12675

3. Cystathionine L-homocysteine-lyase (deaminating), EC 4.4.1.13, 4.4.1.6, 4.4.1.8
   H2O + Cystathionine => Pyruvate + NH3 + Homocysteine  (cytosol)
   Genes: KMAKEL_01360 or KMAKEL_12675

4. Selenocystathionine L-homocysteine-lyase (deaminating), EC 4.4.1.13, 4.4.1.6, 4.4.1.8
   H2O + Selenocystathionine => Pyruvate + NH3 + Selenohomocysteine  (cytosol)
   Genes: KMAKEL_01360 or KMAKEL_12675

5. S-Alkyl-L-cysteine alkylthiol-lyase (deaminating), EC 4.4.1.13, 4.4.1.6, 4.4.1.8
   H+ + H2O + S-Alkyl-L-cysteine => Pyruvate + NH3 + Alkyl thiol  (cytosol)
   Genes: KMAKEL_01360 or KMAKEL_12675

6. RS-CH2-CH(NH3+)COO- thiol-lyase (deaminating), EC 4.4.1.13, 4.4.1.6, 4.4.1.8
   H+ + H2O + S-Aryl-L-cysteine => Pyruvate + NH3 + RSH  (cytosol)
   Genes: KMAKEL_01360 or KMAKEL_12675

7. L-cystathionine L-homocysteine-lyase (deaminating; pyruvate-forming), EC 4.4.1.13, 4.4.1.6, 4.4.1.8
   H2O + (2R)-2-azaniumyl-4-{[(2R)-2-azaniumyl-2-carboxylatoethyl]sulfanyl}butanoate => Pyruvate + NH3 + Homocysteine  (cytosol)
   Genes: KMAKEL_01360 or KMAKEL_12675

Genes: KMAKEL_01360, KMAKEL_02960, KMAKEL_12675

Subsystem: glucosinolate biosynthesis from trihomomethionine